Arachidonic acid metabolism - Dyella sp. M7H15-1
KEGG pathway dye00590
Organism: Dyella sp. M7H15-1 (Prokaryotes > Bacteria > other Gammaproteobacteria > Dyella)
Projected from a reference pathway through KEGG orthologs, so not all of it need apply to this organism.
Class: Metabolism > Lipid metabolism

Reactions
  Phosphatidylcholine <=> Arachidonate. Phosphatidylcholine + H2O <=> 1-Acyl-sn-glycero-3-phosphocholine + Arachidonate (R01317, EC 3.1.1.4). Catalysed by phospholipase A1/A2: EO087_03025.
  Leukotriene A4 => Leukotriene B4. Leukotriene A4 + H2O <=> Leukotriene B4 (R03057, EC 3.3.2.6). Catalysed by leukotriene-A4 hydrolase: EO087_11140.
